Squalene and cholesterol synthesis in Enterococcus faecalis ATCC 29212
Subsystem of Enterococcus faecalis ATCC 29212 (maitevs/proyecto_redes), a genome-scale metabolic model of Enterococcus faecalis ATCC 29212. It holds 5 reactions and 11 genes.
The model file names no subsystems; reactions are grouped by the subsystem or pathway that their identifiers have in BiGG, VMH, KEGG or MetaCyc, so a group may be only a fragment of its pathway.

- 2 H+ + Hydroxymethylglutaryl-CoA + 2 NADH -> CoA + (R)-mevalonate + 2 NAD+ in the cytosol. Hydroxymethylglutaryl CoA reductase (ir), encoded by BQ6123_RS01600.
- ATP-energy + (R)-mevalonate -> (R)-5-phosphonatomevalonate(3-) + ADP + H+ in the cytosol. Mevalonate Kinase (ATP) Cytosol, encoded by WP_002355780.1 or BQ6123_RS05550 or BQ6123_RS00655 or WP_010713508.1.
- (R)-5-phosphonatomevalonate(3-) + ATP-energy -> (R)-5-Diphosphomevalonate + ADP in the cytosol. Phosphomevalonate Kinase, Cytosol, encoded by WP_002355777.1 or BQ6123_RS05560.
- (R)-5-Diphosphomevalonate + ATP-energy -> ADP + CO2 + Isopentenyl diphosphate + phosphate in the cytosol. Diphosphomevalonate Decarboxylase, Cytosol, encoded by WP_002358822.1 or BQ6123_RS05555.
- Farnesyl diphosphate <-> Alpha-Farnesene + Diphosphate in the cytosol. (2E,6E)-farnesyl-diphosphate diphosphate-lyase(alpha-farnesene-forming), encoded by WP_010713405.1 or BQ6123_RS02230.

Genes: WP_002358822.1, BQ6123_RS05555, WP_002355780.1, BQ6123_RS05550, BQ6123_RS00655, WP_010713508.1, WP_002355777.1, BQ6123_RS05560, BQ6123_RS01600, WP_010713405.1, BQ6123_RS02230